One subsystem of Lactobacillus casei W56 (Tjmoutinho/Lactobacillus), a genome-scale metabolic model of Lacticaseibacillus casei W56: 18 reactions and 28 genes.
The model file names no subsystems; reactions are grouped by the subsystem or pathway that their identifiers have in BiGG, VMH, KEGG or MetaCyc, so a group may be only a fragment of its pathway.

1. beta-D-Glucose:NAD+ 1-oxoreductase, EC 1.1.1.118, 1.1.1.47
   NAD + beta-D-Glucose ⇌ NADH + H+ + Gluconolactone  (cytosol)
   Genes: 1215914_._3_._peg_._2421 or 1215914_._3_._peg_._2421

2. beta-D-Glucose:NADP+ 1-oxoreductase, EC 1.1.1.119, 1.1.1.47
   NADP + beta-D-Glucose ⇌ NADPH + H+ + Gluconolactone  (cytosol)
   Genes: 1215914_._3_._peg_._2421 or 1215914_._3_._peg_._2421

3. ATP:D-ribose 5-phosphotransferase, EC 2.7.1.15
   ATP + D-Ribose ⇌ ADP + H+ + ribose-5-phosphate  (cytosol)
   Genes: 1215914_._3_._peg_._336

4. ATP:D-ribose-5-phosphate diphosphotransferase, EC 2.7.6.1
   ATP + ribose-5-phosphate ⇌ AMP + H+ + PRPP  (cytosol)
   Genes: 1215914_._3_._peg_._2819 or 1215914_._3_._peg_._3185

5. D-Ribose 1,5-phosphomutase, EC 5.4.2.2, 5.4.2.7
   Ribose 1-phosphate ⇌ ribose-5-phosphate  (cytosol)
   Genes: (1215914_._3_._peg_._2598 or 1215914_._3_._peg_._281) or 1215914_._3_._peg_._1147

6. ATP:2-dehydro-3-deoxy-D-gluconate 6-phosphotransferase, EC 2.7.1.178, 2.7.1.45
   ATP + 2-keto-3-deoxygluconate ⇌ ADP + H+ + 2-Keto-3-deoxy-6-phosphogluconate  (cytosol)
   Genes: 1215914_._3_._peg_._326 or 1215914_._3_._peg_._777

7. 2-dehydro-3-deoxy-D-gluconate-6-phosphate D-glyceraldehyde-3-phosphate-lyase, EC 4.1.2.-, 4.1.2.14
   2-Keto-3-deoxy-6-phosphogluconate ⇌ Pyruvate + Glyceraldehyde3-phosphate  (cytosol)
   Genes: (1215914_._3_._peg_._2943 or 1215914_._3_._peg_._2944 or 1215914_._3_._peg_._51) and 1215914_._3_._peg_._51

8. sedoheptulose-7-phosphate:D-glyceraldehyde-3-phosphate glyceronetransferase, EC 2.2.1.2
   Glyceraldehyde3-phosphate + Sedoheptulose7-phosphate ⇌ D-fructose-6-phosphate + D-Erythrose4-phosphate  (cytosol)
   Genes: 1215914_._3_._peg_._2982

9. 2-deoxy-D-ribose-5-phosphate acetaldehyde-lyase (D-glyceraldehyde-3-phosphate-forming), EC 4.1.2.4
   deoxyribose-5-phosphate ⇌ Acetaldehyde + Glyceraldehyde3-phosphate  (cytosol)
   Genes: 1215914_._3_._peg_._280 or 1215914_._3_._peg_._647 or 1215914_._3_._peg_._9

10. ATP:(R)-glycerate 2-phosphotransferase, EC 2.7.1.-, 2.7.1.165, 2.7.1.31
   ATP + Glycerate ⇌ ADP + H+ + 2-Phospho-D-glycerate  (cytosol)
   Genes: 1215914_._3_._peg_._692

11. 2-Deoxy-D-ribose 1-phosphate 1,5-phosphomutase, EC 5.4.2.7
   deoxyribose-1-phosphate ⇌ deoxyribose-5-phosphate  (cytosol)
   Genes: 1215914_._3_._peg_._2598 or 1215914_._3_._peg_._281

12. Deoxyribokinase, EC 2.7.1.15
   ADP + H+ + deoxyribose-5-phosphate ⇌ ATP + Thyminose  (cytosol)
   Genes: 1215914_._3_._peg_._336

13. ATP:D-Gluconate 6-phosphotransferase, EC 2.7.1.12
   ATP + GLCN ⇌ ADP + H+ + 6-Phospho-D-gluconate  (cytosol)
   Genes: 1215914_._3_._peg_._235 or 1215914_._3_._peg_._235

14. 6-Phospho-D-gluconate:NADP+ 2-oxidoreductase (decarboxylating), EC 1.1.1.351, 1.1.1.44
   NADP + 6-Phospho-D-gluconate → NADPH + CO2 + D-Ribulose5-phosphate  (cytosol)
   Genes: 1215914_._3_._peg_._1940 or 1215914_._3_._peg_._234

15. D-Ribulose-5-phosphate 3-epimerase, EC 5.1.3.1
   D-Ribulose5-phosphate ⇌ D-Xylulose5-phosphate  (cytosol)
   Genes: (1215914_._3_._peg_._1874 or 1215914_._3_._peg_._3004) or (1215914_._3_._peg_._2226 or 1215914_._3_._peg_._2273)

16. D-Xylulose 5-phosphate D-glyceraldehyde-3-phosphate-lyase (adding phosphate; acetyl-phosphate-forming), EC 4.1.2.22, 4.1.2.9
   Phosphate + D-Xylulose5-phosphate → H2O + Glyceraldehyde3-phosphate + Acetylphosphate  (cytosol)
   Genes: 1215914_._3_._peg_._173 or 1215914_._3_._peg_._3011

17. beta-D-Glucose-6-phosphate:NADP+ 1-oxoreductase, EC 1.1.1.49
   NADP + beta-D-Glucose 6-phosphate ⇌ NADPH + H+ + 6-phospho-D-glucono-1-5-lactone  (cytosol)
   Genes: 1215914_._3_._peg_._865

18. 6-Phospho-D-glucono-1,5-lactone lactonohydrolase, EC 3.1.1.31
   H2O + 6-phospho-D-glucono-1-5-lactone → H+ + 6-Phospho-D-gluconate  (cytosol)
   Genes: 1215914_._3_._peg_._1022

Genes: 1215914_._3_._peg_._2421, 1215914_._3_._peg_._2943, 1215914_._3_._peg_._2944, 1215914_._3_._peg_._51, 1215914_._3_._peg_._336, 1215914_._3_._peg_._326, 1215914_._3_._peg_._777, 1215914_._3_._peg_._1874, 1215914_._3_._peg_._3004, 1215914_._3_._peg_._2226, 1215914_._3_._peg_._2273, 1215914_._3_._peg_._692, 1215914_._3_._peg_._1022, 1215914_._3_._peg_._2982, 1215914_._3_._peg_._2598, 1215914_._3_._peg_._281, 1215914_._3_._peg_._280, 1215914_._3_._peg_._647, 1215914_._3_._peg_._9, 1215914_._3_._peg_._2819, 1215914_._3_._peg_._3185, 1215914_._3_._peg_._1940, 1215914_._3_._peg_._234, 1215914_._3_._peg_._173, 1215914_._3_._peg_._3011, 1215914_._3_._peg_._235, 1215914_._3_._peg_._865, 1215914_._3_._peg_._1147

Subsystem: Pentose phosphate pathway